KBase model GCF_000355765.4: genome-scale metabolic model of Nitrosospira lacus

The model has 999 reactions, 963 metabolites and 626 genes. Metabolites by compartment: cytosol 891, extracellular space 72.
The model file names no subsystems; reactions are grouped by the subsystem or pathway that their identifiers have in BiGG, VMH, KEGG or MetaCyc, so a group may be only a fragment of its pathway.

Subsystems (reactions, genes):
- Reactions with no subsystem: 208, 174
- Exchange and demand reactions: 75, 0
- Glycerophospholipid metabolism: 55, 15
- Purine metabolism: 46, 41
- Transport: 44, 24
- Pyrimidine metabolism: 29, 26
- Fatty acid biosynthesis: 29, 13
- Porphyrin and chlorophyll metabolism: 21, 11
- Arginine and proline metabolism: 20, 16
- Phenylalanine, tyrosine and tryptophan biosynthesis: 19, 17
- Glycolysis / Gluconeogenesis: 18, 28
- Transport, Inner Membrane: 18, 9
- Glycine, serine and threonine metabolism: 18, 22
- Lipopolysaccharide biosynthesis: 18, 3
- Fatty acid elongation: 17, 2
- Cysteine and methionine metabolism: 14, 16
- Alanine, aspartate and glutamate metabolism: 14, 16
- Ubiquinone and other terpenoid-quinone biosynthesis: 14, 11
- Folate biosynthesis: 13, 7
- Terpenoid backbone biosynthesis: 12, 9
- Nicotinate and nicotinamide metabolism: 12, 13
- Citrate cycle (TCA cycle): 11, 13
- Pantothenate and CoA biosynthesis: 11, 8
- Histidine metabolism: 11, 14
- Amino sugar and nucleotide sugar metabolism: 10, 8
- Valine, leucine and isoleucine degradation: 10, 4
- Pentose phosphate pathway: 10, 16
- Lipopolysaccharide Biosynthesis / Recycling: 10, 0
- Riboflavin metabolism: 9, 5
- Oxidative Phosphorylation: 8, 14
- Valine, leucine and isoleucine biosynthesis: 8, 6
- Lysine biosynthesis: 8, 7
- Propanoate metabolism: 8, 7
- Glyoxylate and dicarboxylate metabolism: 8, 7
- Peptidoglycan biosynthesis: 7, 4
- One carbon pool by folate: 7, 5
- Inorganic Ion Transport and Metabolism: 7, 20
- Streptomycin biosynthesis: 6, 8
- Vitamin B6 metabolism: 6, 5
- Thiamine metabolism: 6, 5
- Pyruvate metabolism: 6, 6
- Fructose and mannose metabolism: 5, 5
- Carbon fixation in photosynthetic organisms: 5, 10
- Cofactor and Prosthetic Group Biosynthesis: 4, 7
- beta-Alanine metabolism: 4, 4
- Glutathione metabolism: 3, 6
- Starch and sucrose metabolism: 3, 4
- Carotenoid biosynthesis: 3, 2
- Fatty Acid Degradation: 3, 2
- D-Alanine metabolism: 3, 3
- D-Glutamine and D-glutamate metabolism: 3, 3
- Biotin metabolism: 3, 3
- Alternate Carbon Metabolism: 3, 4
- Glycerolipid metabolism: 3, 7
- Cysteine Metabolism: 2, 4
- Methane metabolism: 2, 3
- glycerol-3-phosphate to cytochrome bo oxidase electron transfer: 2, 1
- Inositol phosphate metabolism: 2, 2
- Nitrogen metabolism: 2, 4
- Sulfur metabolism: 2, 1
- Galactose metabolism: 2, 2
- superpathway of chorismate metabolism: 2, 2
- Lysine degradation: 2, 1
- Citric Acid Cycle: 2, 4
- Benzoate degradation: 2, 2
- Phenylalanine metabolism: 2, 3
- adenosylcobalamin biosynthesis II (aerobic): 2, 1
- aerobic respiration I (cytochrome c): 2, 5
- long-chain fatty acid activation: 2, 4
- Valine, leucine, and isoleucine metabolism: 2, 1
- Lipid A-core biosynthesis (E. coli K-12): 2, 0
- (aminomethyl)phosphonate degradation: 1, 2
- Taurine and hypotaurine metabolism: 1, 1
- Transport, Vacuolar: 1, 0
- Purine and Pyrimidine Biosynthesis: 1, 1
- poly(ribitol phosphate) wall teichoic acid biosynthesis I (B. subtilis): 1, 1
- glycerol degradation I: 1, 1
- Teichoic acid biosynthesis: 1, 1
- superpathway of phospholipid biosynthesis I (bacteria): 1, 2
- Peptidoglycan Metabolism: 1, 1
- Pentose and glucuronate interconversions: 1, 1
- superoxide radicals degradation: 1, 1
- Oxidoreduction of electron transfer metabolites: 1, 18
- rubber biosynthesis: 1, 2
- heterolactic fermentation: 1, 2
- ATP biosynthesis: 1, 7
- Butanoate metabolism: 1, 4
- superpathway of methylglyoxal degradation: 1, 1
- acetoin degradation: 1, 2
- ophiobolin F biosynthesis: 1, 1
- enterobacterial common antigen biosynthesis: 1, 1
- Quinone Biosynthesis: 1, 1
- Carbon fixation pathways in prokaryotes: 1, 4
- superpathway of cytosolic glycolysis (plants), pyruvate dehydrogenase and TCA cycle: 1, 3
- Channel-type facilitator: 1, 4
- Nucleotide Metabolism: 1, 1
- superpathway of histidine, purine, and pyrimidine biosynthesis: 1, 1
- Transport, Outer Membrane Porin: 1, 2
- sedoheptulose bisphosphate bypass: 1, 1
- superpathway of purine nucleotides de novo biosynthesis II: 1, 1
- pentose phosphate pathway (oxidative branch) I: 1, 2
- Fatty acid activation: 1, 4
- superpathway of (Kdo)2-lipid A biosynthesis: 1, 0
- Transport, extracellular: 1, 0
- Fatty acid synthesis: 1, 0
- L-leucine degradation I: 1, 0
- Threonine and Lysine Metabolism: 1, 0
- L-isoleucine degradation I: 1, 0
- L-lysine biosynthesis I: 1, 0
- Lipids: 1, 0

Biomass reaction GramNegativeBiomass auto biomass: 35.5403 H2O + 40.1102 ATP + 0.00309647 NAD + 0.00309647 NADP + 0.00309647 CoA + 0.00309647 FAD + 0.00309647 Pyridoxal phosphate + 0.00309647 S-Adenosyl-L-methionine + 0.219088 L-Glutamate + 0.00309647 Heme + 0.00309647 Mn2+ + 0.50987 Glycine + 0.00309647 Zn2+ + 0.427934 L-Alanine + 0.135407 GTP + 0.285438 L-Lysine + 0.200831 L-Aspartate + 0.00309647 GSH + 0.00309647 Sulfate + 0.246697 L-Arginine + 0.0841036 CTP + 0.219088 L-Glutamine + 0.179456 L-Serine + 0.00309647 TPP + 0.00309647 Cu2+ + 0.127801 L-Methionine + 0.0908319 UTP + 0.00309647 Ca2+ + 0.0472019 L-Tryptophan + 0.154519 L-Phenylalanine + 0.120677 L-Tyrosine + 0.0761465 L-Cysteine + 0.00309647 Tetrahydrofolate + 0.00309647 Cl- + 0.375389 L-Leucine + 0.0148666 dATP + 0.00309647 Putrescine + 0.0792636 L-Histidine + 0.184355 L-Proline + 0.200831 L-Asparagine + 0.00309647 Co2+ + 0.352233 L-Valine + 0.211073 L-Threonine + 0.00309647 Calomide + 0.00309647 10-Formyltetrahydrofolate + 0.00309647 K+ + 0.00309647 Riboflavin + 0.0171735 dGTP + 0.00309647 Mg + 0.00309647 Spermidine + 0.241799 L-Isoleucine + 0.00309647 5-Methyltetrahydrofolate + 0.0171735 dCTP + 0.0148666 TTP + 0.00309647 Siroheme + 0.0250106 Bactoprenyl diphosphate + 0.00309647 Fe2+ + 0.00309647 fe3 + 0.00309647 ACP + 0.00309647 2-Demethylmenaquinone 8 + 0.0250106 core oligosaccharide lipid A + 0.00309647 Menaquinone 8 + 0.010648 phosphatidylethanolamine dioctadecanoyl + 0.010648 Phosphatidylglycerol dioctadecanoyl + 0.00309647 Ubiquinone-8 + 0.0250106 Peptidoglycan polymer (n subunits) + 0.010648 Diisoheptadecanoylphosphatidylethanolamine + 0.010648 Dianteisoheptadecanoylphosphatidylethanolamine + 0.010648 Diisoheptadecanoylphosphatidylglycerol + 0.010648 Dianteisoheptadecanoylphosphatidylglycerol + 0.010648 Stearoylcardiolipin (B. subtilis) + 0.010648 Isoheptadecanoylcardiolipin (B. subtilis) + 0.010648 Anteisoheptadecanoylcardiolipin (B. subtilis) + Protein biosynthesis + DNA replication + RNA transcription => 40 ADP + 39.9969 Phosphate + 0.484598 PPi + 40 H+ + 0.00309647 Dimethylbenzimidazole + 0.00309647 Cobinamide + Biomass + 0.00309647 apo-ACP + 0.0250106 Peptidoglycan polymer (n-1 subunits)